One subsystem of TRUNC_070 (petemeng/metagenomics-best-practices), a genome-scale metabolic model of an organism or community that the file does not name: 3 reactions and 3 genes.

1. ATP:shikimate 3-phosphotransferase, EC 2.7.1.71
   ATP + Shikimate → H+ + ADP + 3-phosphoshikimate  (cytosol)
   Genes: TRUNC_070__k141_51470_38
   KEGG R02412; MetaNetX MNXR104379

2. Phosphoenolpyruvate:3-phosphoshikimate 5-O-(1-carboxyvinyl)-transferase, EC 2.5.1.19
   Phosphoenolpyruvate + 3-phosphoshikimate ⇌ Phosphate + 5-O--1-Carboxyvinyl-3-phosphoshikimate  (cytosol)
   Genes: TRUNC_070__k141_51470_22
   KEGG R03460; MetaNetX MNXR103226

3. 3-Dehydroquinate hydro-lyase, EC 4.2.1.10
   5-Dehydroquinate → H2O + 3-Dehydroshikimate  (cytosol)
   Genes: TRUNC_070__k141_21507_59
   KEGG R03084; MetaNetX MNXR97449

Genes: TRUNC_070__k141_51470_38, TRUNC_070__k141_21507_59, TRUNC_070__k141_51470_22

Subsystem: chorismate biosynthesis from 3-dehydroquinate